One subsystem of MAG9 (Sahak212/metabolic_models), a genome-scale metabolic model of an organism or community that the file does not name: 47 reactions and 1 gene.

- ATP + CoA + Butyrate -> PPi + H+ + AMP + Butyryl-CoA in the cytosol. Butanoate:CoA ligase (AMP-forming) (EC 6.2.1.2, 6.2.1.3), encoded by contig_201_pilon_pilon_773560_771998. KEGG R01176; MetaNetX MNXR106852.
- ATP + CoA + fa1 -> PPi + AMP + fa1coa in the cytosol. FACOAL140(ISO) (EC 6.2.1.2, 6.2.1.3), encoded by contig_201_pilon_pilon_773560_771998.
- ATP + CoA + fa4 -> PPi + AMP + fa4coa in the cytosol. FACOAL150(anteiso) (EC 6.2.1.2, 6.2.1.3), encoded by contig_201_pilon_pilon_773560_771998.
- ATP + CoA + fa3 -> PPi + AMP + fa3coa in the cytosol. FACOAL150(ISO) (EC 6.2.1.2, 6.2.1.3), encoded by contig_201_pilon_pilon_773560_771998.
- ATP + CoA + fa6 -> PPi + AMP + fa6coa in the cytosol. FACOAL160(ISO) (EC 6.2.1.2, 6.2.1.3), encoded by contig_201_pilon_pilon_773560_771998.
- ATP + CoA + fa12 -> PPi + AMP + fa12coa in the cytosol. FACOAL170(anteiso) (EC 6.2.1.2, 6.2.1.3), encoded by contig_201_pilon_pilon_773560_771998.
- ATP + CoA + fa11 -> PPi + AMP + fa11coa in the cytosol. FACOAL170(ISO) (EC 6.2.1.2, 6.2.1.3), encoded by contig_201_pilon_pilon_773560_771998.
- ATP [cytosol] + CoA [cytosol] + H+ [extracellular space] + Decanoate [extracellular space] -> PPi [cytosol] + 2 H+ [cytosol] + AMP [cytosol] + Decanoyl-CoA [cytosol]. fatty-acid-CoA ligase (decanoate transport via vectoral Co-A coupling) (EC 6.2.1.2, 6.2.1.3), encoded by contig_201_pilon_pilon_773560_771998.
- H2O + Decanoyl-CoA -> H+ + CoA + Decanoate in the cytosol. decanoyl-CoA hydrolase (EC 3.1.2.2), no gene assigned. MetaNetX MNXR122908.
- ATP + CoA + Decanoate -> PPi + H+ + AMP + Decanoyl-CoA in the cytosol. fatty-acid--CoA ligase (decanoate), peroxisomal (EC 6.2.1.2, 6.2.1.3), encoded by contig_201_pilon_pilon_773560_771998. MetaNetX MNXR118203.
- ATP [cytosol] + CoA [cytosol] + H+ [extracellular space] + ddca [extracellular space] -> PPi [cytosol] + 2 H+ [cytosol] + AMP [cytosol] + Lauroyl-CoA [cytosol]. fatty-acid-CoA ligase (dodecanoate transport via vectoral Co-A coupling) (EC 6.2.1.2, 6.2.1.3), encoded by contig_201_pilon_pilon_773560_771998.
- H2O + Lauroyl-CoA -> H+ + CoA + ddca in the cytosol. lauroyl-CoA hydrolase (EC 3.1.2.2), no gene assigned. MetaNetX MNXR122907.
- ATP + CoA + ddca -> PPi + H+ + AMP + Lauroyl-CoA in the cytosol. acyl-coenzyme A ligase (EC 6.2.1.2, 6.2.1.3), encoded by contig_201_pilon_pilon_773560_771998. MetaNetX MNXR120051.
- ATP [cytosol] + CoA [cytosol] + H+ [extracellular space] + Myristic acid [extracellular space] -> PPi [cytosol] + 2 H+ [cytosol] + AMP [cytosol] + Myristoyl-CoA [cytosol]. fatty-acid-CoA ligase (tetradecanoate transport via vectoral Co-A coupling) (EC 6.2.1.2, 6.2.1.3), encoded by contig_201_pilon_pilon_773560_771998.
- H2O + Myristoyl-CoA -> H+ + CoA + Myristic acid in the cytosol. myristoyl-CoA hydrolase (EC 3.1.2.2), no gene assigned. MetaNetX MNXR122906.
- ATP + CoA + Myristic acid -> PPi + H+ + AMP + Myristoyl-CoA in the cytosol. acyl-coenzyme A ligase (EC 6.2.1.2, 6.2.1.3), encoded by contig_201_pilon_pilon_773560_771998.
- ATP [cytosol] + CoA [cytosol] + H+ [extracellular space] + tetradecenoate [extracellular space] -> PPi [cytosol] + H+ [cytosol] + AMP [cytosol] + Tetradecenoyl-CoA [cytosol]. fatty-acid-CoA ligase (tetradecenoate transport via vectoral Co-A coupling) (EC 6.2.1.2, 6.2.1.3), encoded by contig_201_pilon_pilon_773560_771998.
- ATP [cytosol] + CoA [cytosol] + H+ [extracellular space] + Palmitate [extracellular space] -> PPi [cytosol] + 2 H+ [cytosol] + AMP [cytosol] + Palmitoyl-CoA [cytosol]. fatty-acid-CoA ligase (hexadecanoate transport via vectoral Co-A coupling) (EC 6.2.1.2, 6.2.1.3), encoded by contig_201_pilon_pilon_773560_771998.
- H2O + Palmitoyl-CoA -> H+ + CoA + Palmitate in the cytosol. Palmitoyl-CoA hydrolase (EC 3.1.2.2), no gene assigned. KEGG R01274; MetaNetX MNXR99131.
- ATP + CoA + Palmitate -> PPi + H+ + AMP + Palmitoyl-CoA in the cytosol. Palmitate:CoA ligase (AMP-forming) (EC 6.2.1.2, 6.2.1.3), encoded by contig_201_pilon_pilon_773560_771998. KEGG R01280; MetaNetX MNXR99153.
- ATP [cytosol] + CoA [cytosol] + H+ [extracellular space] + hexadecenoate [extracellular space] -> PPi [cytosol] + H+ [cytosol] + AMP [cytosol] + Hexadecenoyl-CoA [cytosol]. fatty-acid-CoA ligase (hexadecenoate transport via vectoral Co-A coupling) (EC 6.2.1.2, 6.2.1.3), encoded by contig_201_pilon_pilon_773560_771998.
- ATP [cytosol] + CoA [cytosol] + H+ [extracellular space] + ocdca [extracellular space] -> PPi [cytosol] + 2 H+ [cytosol] + AMP [cytosol] + strcoa [cytosol]. fatty-acid-CoA ligase (octadecanoate transport via vectoral Co-A coupling) (EC 6.2.1.2, 6.2.1.3), encoded by contig_201_pilon_pilon_773560_771998.
- H2O + strcoa -> H+ + CoA + ocdca in the cytosol. Stearoyl-CoA hydrolase (EC 3.1.2.2), no gene assigned. KEGG R08174; MetaNetX MNXR99133.
- ATP + CoA + ocdca -> PPi + H+ + AMP + strcoa in the cytosol. acyl-coenzyme A ligase (EC 6.2.1.2, 6.2.1.3), encoded by contig_201_pilon_pilon_773560_771998. MetaNetX MNXR99164.
- ATP [cytosol] + CoA [cytosol] + H+ [extracellular space] + octadecenoate [extracellular space] -> PPi [cytosol] + H+ [cytosol] + AMP [cytosol] + Octadecenoyl-CoA [cytosol]. fatty-acid-CoA ligase (octadecenoate transport via vectoral Co-A coupling) (EC 6.2.1.2, 6.2.1.3), encoded by contig_201_pilon_pilon_773560_771998.
- ATP [cytosol] + CoA [cytosol] + H+ [extracellular space] + Hexanoate [extracellular space] -> PPi [cytosol] + 2 H+ [cytosol] + AMP [cytosol] + Hexanoyl-CoA [cytosol]. fatty-acid-CoA ligase (hexanoate transport via vectoral Co-A coupling) (EC 6.2.1.2, 6.2.1.3), encoded by contig_201_pilon_pilon_773560_771998.
- ATP [cytosol] + CoA [cytosol] + H+ [extracellular space] + octanoate [extracellular space] -> PPi [cytosol] + 2 H+ [cytosol] + AMP [cytosol] + Octanoyl-CoA [cytosol]. fatty-acid-CoA ligase (octanoate transport via vectoral Co-A coupling) (EC 6.2.1.2, 6.2.1.3), encoded by contig_201_pilon_pilon_773560_771998.
- ATP + CoA + octanoate -> PPi + H+ + AMP + Octanoyl-CoA in the cytosol. octanoyl-CoA ligase (EC 6.2.1.2, 6.2.1.3), encoded by contig_201_pilon_pilon_773560_771998. MetaNetX MNXR99205.
- ATP + CoA + octadecynoate -> PPi + AMP + Octadecynoyl-CoA in the cytosol. fatty-acid--CoA ligase (octadecynoate) (EC 6.2.1.2, 6.2.1.3), encoded by contig_201_pilon_pilon_773560_771998.
- ATP + CoA + Fatty acid (Iso-C16:1) <-> PPi + H+ + AMP + Iso-C16:1 CoA in the cytosol. fatty-acid--CoA ligase (Iso-C16:1) (EC 6.2.1.2, 6.2.1.3), encoded by contig_201_pilon_pilon_773560_771998.
- ATP + CoA + Fatty acid (Anteiso-C17:1) <-> PPi + H+ + AMP + Anteiso-C17:1 CoA in the cytosol. fatty-acid--CoA ligase (anteiso-C17:1) (EC 6.2.1.2, 6.2.1.3), encoded by contig_201_pilon_pilon_773560_771998.
- ATP + CoA + Fatty acid (Iso-C17:1) <-> PPi + H+ + AMP + Iso-C17:1 CoA in the cytosol. fatty-acid--CoA ligase (Iso-C17:1) (EC 6.2.1.2, 6.2.1.3), encoded by contig_201_pilon_pilon_773560_771998.
- ATP + CoA + fa1 -> PPi + AMP + Iso-C14:0 CoA in the cytosol. fatty-acid--CoA ligase (Iso-C14:0) (EC 6.2.1.2, 6.2.1.3), encoded by contig_201_pilon_pilon_773560_771998.
- ATP + CoA + fa4 -> PPi + AMP + Anteiso-C15:0 CoA in the cytosol. fatty-acid--CoA ligase (anteiso-C15:0) (EC 6.2.1.2, 6.2.1.3), encoded by contig_201_pilon_pilon_773560_771998.
- ATP + CoA + fa3 -> PPi + AMP + Iso-C15:0 CoA in the cytosol. fatty-acid--CoA ligase (Iso-C15:0) (EC 6.2.1.2, 6.2.1.3), encoded by contig_201_pilon_pilon_773560_771998.
- ATP + CoA + fa6 -> PPi + AMP + Iso-C16:0 CoA in the cytosol. fatty-acid--CoA ligase (Iso-C16:0) (EC 6.2.1.2, 6.2.1.3), encoded by contig_201_pilon_pilon_773560_771998.
- ATP + CoA + fa11 -> PPi + AMP + Iso-C17:0 CoA in the cytosol. fatty-acid--CoA ligase (Iso-C17:0) (EC 6.2.1.2, 6.2.1.3), encoded by contig_201_pilon_pilon_773560_771998.
- H2O + Icosanoyl-CoA -> 2 H+ + CoA + Arachidic acid in the cytosol. Icosanoyl-CoA hydrolase (EC 3.1.2.2), no gene assigned. KEGG R08175; MetaNetX MNXR111749.
- H2O + Oleoyl-CoA -> H+ + CoA + Oleate in the cytosol. Oleoyl-CoA hydrolase (EC 3.1.2.2), no gene assigned. KEGG R08176; MetaNetX MNXR111750.
- ATP + CoA + Oleate -> PPi + H+ + AMP + cis-octadec-9-enoyl-coa in the cytosol. acyl coa transferase (c18:1(c9)) (EC 6.2.1.2, 6.2.1.3), encoded by contig_201_pilon_pilon_773560_771998. MetaNetX MNXR122919.
- H2O + Linoleoyl-CoA -> 2 H+ + CoA + Linoleate in the cytosol. Linoleoyl-CoA hydrolase (EC 3.1.2.2), no gene assigned. KEGG R08177; MetaNetX MNXR99136.
- H2O + alpha-Linolenoyl-CoA -> 2 H+ + CoA + Linolenate in the cytosol. rxn11713 (EC 3.1.2.2), no gene assigned. KEGG R08178; MetaNetX MNXR99138.
- H2O + (5Z,8Z,11Z,14Z,17Z)-Icosapentaenoyl-CoA -> 2 H+ + CoA + Eicosapentaenoic acid in the cytosol. rxn11714 (EC 3.1.2.2), no gene assigned. KEGG R08179; MetaNetX MNXR111751.
- H2O + (4Z,7Z,10Z,13Z,16Z,19Z)-Docosahexaenoyl-CoA -> 2 H+ + CoA + Docosahexaenoic acid in the cytosol. rxn11715 (EC 3.1.2.2), no gene assigned. KEGG R08180; MetaNetX MNXR111752.
- H2O + gamma-Linolenoyl-CoA -> 2 H+ + CoA + Gamolenic acid in the cytosol. rxn11716 (EC 3.1.2.2), no gene assigned. KEGG R08181; MetaNetX MNXR111753.
- H2O + 8,11,14-Icosatrienoyl-CoA -> 2 H+ + CoA + 8,11,14-Icosatrienoate in the cytosol. rxn11717 (EC 3.1.2.2), no gene assigned. KEGG R08182; MetaNetX MNXR111754.
- H2O + Arachidonyl-CoA -> 2 H+ + CoA + Arachidonate in the cytosol. rxn11718 (EC 3.1.2.2), no gene assigned. KEGG R08183; MetaNetX MNXR111755.

Subsystem: stearate biosynthesis I (animals and fungi)